Cardiolipin Biosynthesis CL(18:2(9Z,12Z)/20:3(11Z,14Z,17Z)/16:0/22:6(4Z,7Z,10Z,13Z,16Z,19Z)) (SMP0296220)

Organism: Mus musculus
Category: Metabolite Pathway / Metabolic

Reactions among these elements:
1. Dihydroxyacetone phosphate + NADH => Glycerol 3-phosphate + NAD; catalysed by Glycerol-3-phosphate dehydrogenase [NAD(+)], cytoplasmic (Gpd1)
2. Linoleoyl-CoA + Glycerol 3-phosphate => Coenzyme A + LysoPA(18:2(9Z,12Z)/0:0); catalysed by Glycerol-3-phosphate acyltransferase (Gpam), glycerol-3-phosphate acyltransferase

Proteins:
Glycerol-3-phosphate dehydrogenase [NAD(+)], cytoplasmic (Gpd1, P13707); Glycerol-3-phosphate dehydrogenase [NAD(+)], cytoplasmic (Gpd1, Q5DTS5); 1-Acyl-sn-glycerol-3-phosphate acyltransferase epsilon (Agpat5, Q9D1E8); 1-acyl-sn-glycerol-3-phosphate acyltransferase epsilon (Agpat5, Q8CGN6); Phosphatidate cytidylyltransferase 2 (Cds2, Q99L43); Phosphatidate cytidylyltransferase 2 (Cds2, Q6NSU1); CDP-diacylglycerol--glycerol-3-phosphate 3-phosphatidyltransferase, mitochondrial (Pgs1, Q8BHF7); CDP-diacylglycerol--glycerol-3-phosphate 3-phosphatidyltransferase, mitochondrial (Pgs1, Q8R4R7); Phosphatidylglycerophosphatase and protein-tyrosine phosphatase 1 (Ptpmt1, Q66GT5); Phosphatidylglycerophosphatase and protein-tyrosine phosphatase 1 (Ptpmt1, Q9D622); Glycerol-3-phosphate acyltransferase; Cardiolipin synthase

Genes in the diagram:
Gpam, Crls1

Metabolites:
CDP-DG(16:0/22:6(4Z,7Z,10Z,13Z,16Z,19Z)); Coenzyme A; Cytidine monophosphate; Cytidine triphosphate; Dihydroxyacetone phosphate; Eicosatrienoyl-CoA; Glycerol 3-phosphate; Hydrogen Ion; Linoleoyl-CoA; LysoPA(18:2(9Z,12Z)/0:0); NAD; NADH; PG(16:0/16:0); Phosphate; Pyrophosphate; Water

Description:
Cardiolipin (CL) is an important component of the inner mitochondrial membrane where it constitutes about 20% of the total lipid composition. It is essential for the optimal function of numerous enzymes that are involved in mitochondrial energy metabolism (Wikipedia). Cardiolipin biosynthesis occurs mainly in the mitochondria, but there also exists an alternative synthesis route for CDP-diacylglycerol that takes place in the endoplasmic reticulum. This second route may supplement this pathway. All membrane-localized enzymes are coloured dark green in the image. First, dihydroxyacetone phosphate (or glycerone phosphate) from glycolysis is used by the cytosolic enzyme glycerol-3-phosphate dehydrogenase [NAD(+)] to synthesize sn-glycerol 3-phosphate. Second, the mitochondrial outer membrane enzyme glycerol-3-phosphate acyltransferase esterifies an acyl-group to the sn-1 position of sn-glycerol 3-phosphate to form 1-acyl-sn-glycerol 3-phosphate (lysophosphatidic acid or LPA). Third, the enzyme 1-acyl-sn-glycerol-3-phosphate acyltransferase converts LPA into phosphatidic acid (PA or 1,2-diacyl-sn-glycerol 3-phosphate) by esterifying an acyl-group to the sn-2 position of the glycerol backbone. PA is then transferred to the inner mitochondrial membrane to continue cardiolipin synthesis. Fourth, magnesium-dependent phosphatidate cytidylyltransferase catalyzes the conversion of PA into CDP-diacylglycerol. Fifth, CDP-diacylglycerol--glycerol-3-phosphate 3-phosphatidyltransferase synthesizes phosphatidylglycerophosphate (PGP). Sixth, phosphatidylglycerophosphatase and protein-tyrosine phosphatase dephosphorylates PGP to form phosphatidylglycerol (PG). Last, cardiolipin synthase catalyzes the synthesis of cardiolipin by transferring a phosphatidyl group from a second CDP-diacylglycerol to PG. It requires a divalent metal cation cofactor.

References:
PMID 3027100, PMID 3755721, PMID 3015943, PMID 1721057, PMID 16682971, PMID 16141072